Carotenoid biosynthesis in Sulfolobus acidocaldarius Ron12/I
Subsystem of Path2Models BMID000000142769, a genome-scale metabolic model of Sulfolobus acidocaldarius Ron12/I. It holds 17 reactions and 3 genes.
The model assigns no subsystems; reactions are grouped by the KEGG pathway of their KEGG reaction, so a group may be only a fragment of its pathway. Arrows are two-way because the pipeline did not curate directions.

1. alpha-cryptoxanthin,NADH:oxygen 3-oxidoreductase (MNXR60535_i), EC 1.14.13.129
   H2O + lutein + NAD(+) <=> H(+) + NADH(2-) + alpha-cryptoxanthin + dioxygen  (intracellular)
   Genes: SACRON12I_RS08280 [SacRon12I_08440]

2. echinenone,NADH:oxygen 3'-oxidoreductase (MNXR60438_i), EC 1.14.13.129
   H2O + 3'-hydroxyechinenone + NAD(+) <=> H(+) + NADH(2-) + echinenone + dioxygen  (intracellular)
   Genes: SACRON12I_RS08280 [SacRon12I_08440]

3. echinenone,NADH:oxygen 3-oxidoreductase (MNXR17398_i), EC 1.14.13.129
   H2O + 3-hydroxyechinenone + NAD(+) <=> H(+) + NADH(2-) + echinenone + dioxygen  (intracellular)
   Genes: SACRON12I_RS08280 [SacRon12I_08440]

4. canthaxanthin,NADH:oxygen 3-oxidoreductase (MNXR17404_i), EC 1.14.13.129
   H2O + adonirubin + NAD(+) <=> H(+) + NADH(2-) + canthaxanthin + dioxygen  (intracellular)
   Genes: SACRON12I_RS08280 [SacRon12I_08440]

5. phoenicoxanthin,NADH:oxygen 3'-oxidoreductase (MNXR17408_i), EC 1.14.13.129
   H2O + astaxanthin + NAD(+) <=> H(+) + NADH(2-) + adonirubin + dioxygen  (intracellular)
   Genes: SACRON12I_RS08280 [SacRon12I_08440]

6. 3'-hydroxyechinenone,NADH:oxygen 3-oxidoreductase (MNXR60441_i), EC 1.14.13.129
   H2O + adonixanthin + NAD(+) <=> H(+) + NADH(2-) + 3'-hydroxyechinenone + dioxygen  (intracellular)
   Genes: SACRON12I_RS08280 [SacRon12I_08440]

7. 3-hydroxyechinenone,NADH:oxygen 3'-oxidoreductase (MNXR17406_i), EC 1.14.13.129
   H2O + adonixanthin + NAD(+) <=> H(+) + NADH(2-) + dioxygen + 3-hydroxyechinenone  (intracellular)
   Genes: SACRON12I_RS08280 [SacRon12I_08440]

8. beta-cryptoxanthin,NADH:oxygen 3'-oxidoreductase (MNXR9392_i), EC 1.14.13.129
   H2O + zeaxanthin + NAD(+) <=> H(+) + NADH(2-) + beta-cryptoxanthin + dioxygen  (intracellular)
   Genes: SACRON12I_RS08280 [SacRon12I_08440]

9. beta-carotene,NADH:oxygen 3-oxidoreductase (MNXR9391_i), EC 1.14.13.129
   beta-cryptoxanthin + H2O + NAD(+) <=> H(+) + NADH(2-) + dioxygen + all-trans-beta-carotene  (intracellular)
   Genes: SACRON12I_RS08280 [SacRon12I_08440]

10. alpha-carotene,NADH:oxygen 3-oxidoreductase (MNXR60434_i), EC 1.14.13.129
   H2O + NAD(+) + zeinoxanthin <=> H(+) + NADH(2-) + alpha-carotene + dioxygen  (intracellular)
   Genes: SACRON12I_RS08280 [SacRon12I_08440]

11. Neurosporene, hydrogen-donor:oxygen oxidoreductase (MNXR59719_i), EC 1.3.5.6, 1.3.99.26, 1.3.99.30, 1.3.99.31
   2 H2O + lycopene + an oxidized electron acceptor <=> AH2 + dioxygen + neurosporene  (intracellular)
   Genes: SACRON12I_RS08275 [SacRon12I_08435]

12. 15-cis-phytoene:acceptor oxidoreductase (MNXR61213_i), EC 1.3.99.-, 1.3.99.28, 1.3.99.29, 1.3.99.30, 1.3.99.31
   15-cis-phytoene + an oxidized electron acceptor <=> all-trans-phytofluene + AH2  (intracellular)
   Genes: SACRON12I_RS08275 [SacRon12I_08435]

13. 15-cis-phytoene:acceptor oxidoreductase (MNXR59715_i), EC 1.3.5.5, 1.3.99.-, 1.3.99.28, 1.3.99.29, 1.3.99.30, 1.3.99.31
   all-trans-zeta-carotene + AH2 <=> all-trans-phytofluene + an oxidized electron acceptor  (intracellular)
   Genes: SACRON12I_RS08275 [SacRon12I_08435]

14. zeta-Carotene, hydrogen-donor:oxygen oxidoreductase (MNXR59717_i), EC 1.3.5.6, 1.3.99.26, 1.3.99.28, 1.3.99.30, 1.3.99.31
   2 H2O + an oxidized electron acceptor + neurosporene <=> all-trans-zeta-carotene + AH2 + dioxygen  (intracellular)
   Genes: SACRON12I_RS08275 [SacRon12I_08435]

15. Geranylgeranyl-diphosphate:geranylgeranyl-diphosphate geranylgeranyltransferase (MNXR57020_i), EC 2.5.1.32, 2.5.1.99
   2 Geranylgeranyl diphosphate <=> diphosphate(3-) + (1R,2R,3R)-prephytoene diphosphate  (intracellular)
   Genes: SACRON12I_RS08285 [SacRon12I_08445]

16. prephytoene diphosphate:geranylgeranyl-diphosphate geranylgeranyltransferase (MNXR15602_i), EC 2.5.1.32
   diphosphate(3-) + 15-cis-phytoene <=> (1R,2R,3R)-prephytoene diphosphate  (intracellular)
   Genes: SACRON12I_RS08285 [SacRon12I_08445]

17. prephytoene diphosphate:geranylgeranyl-diphosphate geranylgeranyltransferase (MNXR8603_i), EC 2.5.1.32, 2.5.1.99
   diphosphate(3-) + all-trans-phytoene <=> (1R,2R,3R)-prephytoene diphosphate  (intracellular)
   Genes: SACRON12I_RS08285 [SacRon12I_08445]